Pathway: O-Antigen repeat unit biosynthesis - Thermus thermophilus HB8
KEGG pathway ttj00542
Organism: Thermus thermophilus HB8 (Prokaryotes > Bacteria > Deinococcota > Thermus)
The steps and any description are KEGG's general ones. This genome's genes are matched to them by orthology.
Class: Metabolism > Glycan biosynthesis and metabolism

Genes
* TTHA1313: conserved hypothetical protein [K02851; EC 2.7.8.33, 2.7.8.35]
